Reactions with no subsystem in Pantoea dispersa
Subsystem of Pantoea.dispersa_20_model (LanCong07/maize), a genome-scale metabolic model of Pantoea dispersa. It holds 71 reactions and 1 gene.

1. Acyl-CoA dehydrogenase (decanoyl-CoA) (ACOAD4), EC 1.3.99.3
   Decanoyl-CoA (n-C10:0CoA) + NAD+ -> Trans-Dec-2-enoyl-CoA + H+ + NADH  (cytosol)
   Genes: bin2_fa_17
   MetaNetX MNXR95311

2. Acyl-CoA dehydrogenase (dodecanoyl-CoA) (ACOAD5)
   Dodecanoyl-CoA (n-C12:0CoA) + NAD+ -> Trans-Dodec-2-enoyl-CoA + H+ + NADH  (cytosol)
   Genes: bin2_fa_17
   Rhea 45408, 45409; MetaNetX MNXR95313

3. NADH oxidase (NOX), EC 1.6.3.1, 1.6.3.3
   H+ + NADH + O2 -> Hydrogen peroxide + NAD+  (cytosol)
   Rhea 11264, 11265; KEGG R07171; MetaNetX MNXR102010

4. Aromatic amino acid aminotransferase tyrosine (aratyr2)
   (S)-3-Methyl-2-oxopentanoate + L-Tyrosine <-> 3-(4-Hydroxyphenyl)pyruvate + L-Isoleucine  (cytosol)

5. Biomass reaction (Growth)
   0.000223 10-Formyltetrahydrofolate + 0.513689 L-Alanine + 0.000223 S-Adenosyl-L-methionine + 0.295792 L-Arginine + 0.241055 L-Asparagine + 0.241055 L-Aspartate + 54.1248 ATP + 0.005205 Calcium + 0.005205 Chloride + 0.000576 CoA + 0.0001 Co2+ + 0.133508 CTP + 0.000709 Copper + 0.09158 L-Cysteine + 0.026166 DATP + 0.027017 DCTP + 0.027017 DGTP + 0.026166 DTTP + 0.000223 FAD + 0.006715 Fe2+ + 0.007808 Iron (Fe3+) + 0.26316 L-Glutamine + 0.26316 L-Glutamate + 0.612638 Glycine + 0.215096 GTP + 48.6015 H2O + 0.094738 L-Histidine + 0.290529 L-Isoleucine + 0.195193 Potassium + 0.450531 L-Leucine + 0.343161 L-Lysine + 0.153686 L-Methionine + 0.008675 Magnesium + 0.000223 5,10-Methylenetetrahydrofolate + 0.000691 Manganese + 0.0001 Menaquinol 8 + 0.001831 NAD+ + 0.000447 NADP+ + 0.185265 L-Phenylalanine + 0.221055 L-Proline + 0.000223 Pyridoxal 5'-phosphate + 0.000223 Riboflavin C17H20N4O6 + 0.215792 L-Serine + 0.004338 Sulfate + 0.000223 5,6,7,8-Tetrahydrofolate + 0.000223 Thiamine diphosphate + 0.253687 L-Threonine + 0.056843 L-Tryptophan + 0.137896 L-Tyrosine + 0.1 Undecaprenyl-diphospho-N-acetylmuramoyl-(N-acetylglucosamine)-L-ala-D-glu-meso-2,6-diaminopimeloyl-D-ala-D-ala + 0.144104 UTP + 0.423162 L-Valine + 0.000341 Zinc -> 53.95 ADP + 53.95 H+ + 53.9457 Phosphate + 0.773903 Diphosphate  (cytosol)

6. 2-Oxobutanoate exchange (EX_2obut_e)
   2-Oxobutanoate <->  (extracellular space)

7. L-alanine-D-glutamate-meso-2,6-diaminoheptanedioate-D-alanine exchange (EX_LalaDgluMdapDala_e)
   L-alanine-D-glutamate-meso-2,6-diaminoheptanedioate-D-alanine <->  (extracellular space)

8. Acetate exchange (EX_ac_e)
   Acetate <->  (extracellular space)

9. N-Acetylneuraminate exchange (EX_acnam_e)
   N-Acetylneuraminate <->  (extracellular space)

10. 2-Oxoglutarate exchange (EX_akg_e)
   2-Oxoglutarate <->  (extracellular space)

11. EX_ala_L_thr__L_e
   Ala-L-Thr-L <->  (extracellular space)

12. D-Alanyl-D-alanine exchange (EX_alaala_e)
   D-Alanyl-D-alanine <->  (extracellular space)

13. AMP exchange (EX_amp_e)
   AMP <->  (extracellular space)

14. L-Arginine exchange (EX_arg__L_e)
   L-Arginine <->  (extracellular space)

15. L-Asparagine exchange (EX_asn__L_e)
   L-Asparagine <->  (extracellular space)

16. L-Aspartate exchange (EX_asp__L_e)
   L-Aspartate <->  (extracellular space)

17. Benzoate exchange (EX_bz_e)
   Benzoate <->  (extracellular space)

18. Calcium exchange (EX_ca2_e), EC 3.6.3.8
   Calcium <->  (extracellular space)

19. L-Citrulline exchange (EX_citr__L_e)
   L-Citrulline <->  (extracellular space)

20. Chloride exchange (EX_cl_e)
   Chloride <->  (extracellular space)

21. CMP exchange (EX_cmp_e)
   CMP <->  (extracellular space)

22. CO2 exchange (EX_co2_e)
   CO2 <->  (extracellular space)

23. EX coa LPAREN e RPAREN (EX_coa_e)
   CoA <->  (extracellular space)

24. Co2+ exchange (EX_cobalt2_e)
   Co2+ <->  (extracellular space)

25. Cu2+ exchange (EX_cu2_e)
   Copper <->  (extracellular space)

26. L-Cysteine exchange (EX_cys__L_e)
   L-Cysteine <->  (extracellular space)

27. Dihydroxyacetone exchange (EX_dha_e)
   Dihydroxyacetone <->  (extracellular space)

28. Exchange of glycerone phosphate(2-) (EX_dhap_e)
   Dihydroxyacetone phosphate <->  (extracellular space)

29. DTMP exchange (EX_dtmp_e)
   DTMP <->  (extracellular space)

30. Fe2+ exchange (EX_fe2_e)
   Fe2+ <->  (extracellular space)

31. Fe3+ exchange (EX_fe3_e)
   Iron (Fe3+) <->  (extracellular space)

32. Ferrypyoverdine  P putida KT2440 specific  exchange (EX_fe3pyovd_kt_e)
   Ferrypyoverdine P putida KT2440 specific <->  (extracellular space)

33. EX fol LPAREN e RPAREN (EX_fol_e)
   Folate <->  (extracellular space)

34. EX_glyglygln_e
   Glycine-glycine-glutamine tripeptide <->  (extracellular space)

35. GMP exchange (EX_gmp_e)
   GMP <->  (extracellular space)

36. H2O exchange (EX_h2o_e)
   H2O <->  (extracellular space)

37. H+ exchange (EX_h_e)
   H+ <->  (extracellular space)

38. EX hco3 LPAREN e RPAREN (EX_hco3_e)
   Bicarbonate <->  (extracellular space)

39. L-homocysteine exchange (EX_hcys__L_e)
   L-Homocysteine <->  (extracellular space)

40. L-Isoleucine exchange (EX_ile__L_e)
   L-Isoleucine <->  (extracellular space)

41. Indole exchange (EX_indole_e)
   Indole <->  (extracellular space)

42. K+ exchange (EX_k_e)
   Potassium <->  (extracellular space)

43. L-Leucine exchange (EX_leu__L_e)
   L-Leucine <->  (extracellular space)

44. L-Lysine exchange (EX_lys__L_e)
   L-Lysine <->  (extracellular space)

45. EX_lysglugly_e
   Lysine-glutamine-glycine tripeptide <->  (extracellular space)

46. Met L ala L exchange (EX_met_L_ala__L_e)
   Met L ala L C8H16N2O3S <->  (extracellular space)

47. Mg exchange (EX_mg2_e)
   Magnesium <->  (extracellular space)

48. Mn2+ exchange (EX_mn2_e)
   Manganese <->  (extracellular space)

49. Nicotinate exchange (EX_nac_e)
   Nicotinate <->  (extracellular space)

50. Ammonia exchange (EX_nh4_e)
   Ammonium <->  (extracellular space)

51. NMN exchange (EX_nmn_e)
   NMN <->  (extracellular space)

52. O2 exchange (EX_o2_e)
   O2 <->  (extracellular space)

53. Octadecanoate (n-C18:0) exchange (EX_ocdca_e)
   Octadecanoate (n-C18:0) <->  (extracellular space)

54. L-Phenylalanine exchange (EX_phe__L_e)
   L-Phenylalanine <->  (extracellular space)

55. (R)-Pantothenate exchange (EX_pnto__R_e)
   (R)-Pantothenate <->  (extracellular space)

56. Diphosphate exchange (EX_ppi_e)
   Diphosphate <->  (extracellular space)

57. L-Proline exchange (EX_pro__L_e)
   L-Proline <->  (extracellular space)

58. EX_prohisglu_e
   Proline-histidine-glutamine tripeptide <->  (extracellular space)

59. Pyoverdine  P putida specific  exchange (EX_pyovd_kt_e)
   Pyoverdine P putida specific <->  (extracellular space)

60. Riboflavin exchange (EX_ribflv_e)
   Riboflavin C17H20N4O6 <->  (extracellular space)

61. L-Serine exchange (EX_ser__L_e)
   L-Serine <->  (extracellular space)

62. Sulfate exchange (EX_so4_e)
   Sulfate <->  (extracellular space)

63. Succinate exchange (EX_succ_e)
   Succinate <->  (extracellular space)

64. Thiamin exchange (EX_thm_e)
   Thiamin <->  (extracellular space)

65. L-Tryptophan exchange (EX_trp__L_e)
   L-Tryptophan <->  (extracellular space)

66. L-Tyrosine exchange (EX_tyr__L_e)
   L-Tyrosine <->  (extracellular space)

67. EX_uaccg_e
   UDP-N-acetyl-3-O-(1-carboxyvinyl)-D-glucosamine <->  (extracellular space)

68. Undecaprenyl phosphate exchange (EX_udcpp_e)
   Undecaprenyl phosphate <->  (extracellular space)

69. UMP exchange (EX_ump_e)
   UMP <->  (extracellular space)

70. L-Valine exchange (EX_val__L_e)
   L-Valine <->  (extracellular space)

71. Zinc exchange (EX_zn2_e)
   Zinc <->  (extracellular space)